One subsystem of Generated by homology with MetaCyc database (JunGeng/Microbiota-D3), a genome-scale metabolic model of Roseburia intestinalis: 9 reactions and 11 genes.

1. fructose-bisphosphate aldolase;fructose-1,6-bisphosphate aldolase;D-fructose-1,6-bisphosphate D-glyceraldehyde-3-phosphate-lyase (glycerone-phosphate-forming);fructose bisphosphate aldolase;D-fructose 1,6-bisphosphate aldolase, EC 4.1.2.13
   beta-D-fructose 1,6-bisphosphate <=> glycerone phosphate + D-glyceraldehyde 3-phosphate  (system)
   Genes: WP_006855227.1

2. triose phosphate isomerase;D-glyceraldehyde-3-phosphate aldose-ketose-isomerase;triosephosphate isomerase;triose-phosphate isomerase, EC 5.3.1.1
   D-glyceraldehyde 3-phosphate <=> glycerone phosphate  (system)
   Genes: WP_006858104.1

3. glyceraldehyde-3-phosphate dehydrogenase;NAD-dependent glyceraldehyde-3-phosphate dehydrogenase;NAD+-dependent glyceraldehyde-3-phosphate dehydrogenase;glyceraldehyde 3-phosphate dehydrogenase, EC 1.2.1.12
   D-glyceraldehyde 3-phosphate + NAD+ + phosphate <=> 3-phospho-D-glyceroyl-phosphate + NADH + H+  (system)
   Genes: WP_006858106.1

4. phosphoglycerate kinase;3-phosphoglycerate kinase, EC 2.7.2.3
   ATP + 3-phospho-D-glycerate <=> ADP + 3-phospho-D-glyceroyl-phosphate  (system)
   Genes: WP_006858105.1

5. 2,3-bisphosphoglycerate-independent phosphoglycerate mutase;2,3-bisphosphoglycerate-dependent phosphoglycerate mutase;cofactor-independent phosphoglycerate mutase, EC 5.4.2.12
   2-phospho-D-glycerate <=> 3-phospho-D-glycerate  (system)
   Genes: WP_006858103.1 or WP_044998902.1

6. enolase;phosphoglycerate enolase;phosphopyruvate hydratase, EC 4.2.1.11
   2-phospho-D-glycerate <=> phosphoenolpyruvate + H2O  (system)
   Genes: WP_006858132.1 or WP_015560170.1

7. phosphohexose isomerase;phosphoglucose isomerase;glucose-6-phosphate isomerase;Glucose-6-phosphate isomerase;glucose 6-phosphate isomerase, EC 5.3.1.9
   D-glucose-6-phosphate <=> beta-D-fructofuranose 6-phosphate  (system)
   Genes: WP_044999084.1

8. phosphoenolpyruvate carboxykinase (ATP), EC 4.1.1.49
   ATP + oxaloacetate => ADP + CO2 + phosphoenolpyruvate  (system)
   Genes: WP_006858020.1

9. malate dehydrogenase (oxaloacetate-decarboxylating) (NADP+), EC 1.1.1.40
   (S)-malate + NADP+ => CO2 + NADPH + pyruvate  (system)
   Genes: WP_044998978.1

Genes: WP_006858106.1, WP_006855227.1, WP_006858103.1, WP_044998902.1, WP_006858132.1, WP_015560170.1, WP_006858104.1, WP_006858105.1, WP_044999084.1, WP_006858020.1, WP_044998978.1

Subsystem: gluconeogenesis I